Valine, leucine and isoleucine biosynthesis in Streptococcus pneumoniae (strain AP200)
Subsystem of Path2Models BMID000000142041, a genome-scale metabolic model of Streptococcus pneumoniae (strain AP200). It holds 24 reactions and 20 genes.
The model assigns no subsystems; reactions are grouped by the KEGG pathway of their KEGG reaction, so a group may be only a fragment of its pathway. Arrows are two-way because the pipeline did not curate directions.

- H2O + citraconate(2-) ⇌ D-erythro-3-methylmalate(2-) in the intracellular. R03898 (EC 4.2.1.35), encoded by SPAP_1279.
- NADH(2-) + CO(2) + 2-oxobutanoate ⇌ D-erythro-3-methylmalate(2-) + NAD(+) in the intracellular. (2R,3S)-3-methylmalate:NAD+ oxidoreductase (EC 1.1.1.85, 1.1.1.n5), encoded by SPAP_1281.
- H(+) + NADH(2-) + (2S)-2-isopropyl-3-oxosuccinate(2-) ⇌ NAD(+) + (2R,3S)-3-isopropylmalate(2-) in the intracellular. 3-Isopropylmalate:NAD+ oxidoreductase (EC 1.1.1.85), encoded by SPAP_1281 or MetaCyc_GHDB_1279_MONOMER.
- (2R,3S)-3-isopropylmalate(2-) ⇌ 2-isopropylmaleate(2-) + H2O in the intracellular. 3-Isopropylmalate hydro-lyase (EC 4.2.1.33), encoded by SPAP_1279 or MetaCyc_GHDB_1277_MONOMER.
- (2S)-2-isopropylmalate(2-) ⇌ 2-isopropylmaleate(2-) + H2O in the intracellular. 2-Isopropylmalate hydro-lyase (EC 4.2.1.33), encoded by SPAP_1279 or MetaCyc_GHDB_1277_MONOMER.
- H(+) + NADH(2-) + NH4(+) + 4-methyl-2-oxopentanoate ⇌ L-leucine zwitterion + H2O + NAD(+) in the intracellular. L-leucine:NAD+ oxidoreductase (deaminating) (EC 1.4.1.9), encoded by SPAP_0824 or MetaCyc_GHDB_1328_MONOMER.
- 4-methyl-2-oxopentanoate + L-glutamate ⇌ L-leucine zwitterion + 2-oxoglutarate in the intracellular. L-Leucine:2-oxoglutarate aminotransferase (EC 2.6.1.42, 2.6.1.6, 2.6.1.67), encoded by SPAP_0824 or MetaCyc_GHDB_823_MONOMER.
- 3-methyl-2-oxobutanoate + L-glutamate ⇌ L-valine zwitterion + 2-oxoglutarate in the intracellular. L-Valine:2-oxoglutarate aminotransferase (EC 2.6.1.42, 2.6.1.6), encoded by SPAP_0824 or SPAP_2006 or MetaCyc_GHDB_823_MONOMER.
- 2-oxoglutarate + L-isoleucine zwitterion ⇌ (S)-3-methyl-2-oxovalerate + L-glutamate in the intracellular. L-Isoleucine:2-oxoglutarate aminotransferase (EC 2.6.1.42, 2.6.1.67), encoded by SPAP_0824 or MetaCyc_GHDB_823_MONOMER.
- H2O + (S)-3-methyl-2-oxovalerate ⇌ (2R,3R)-2,3-dihydroxy-3-methylpentanoate in the intracellular. (R)-2,3-Dihydroxy-3-methylpentanoate hydro-lyase (EC 4.2.1.9), encoded by SPAP_2176 or MetaCyc_GHDB_2172_MONOMER.
- H(+) + (R)-3-hydroxy-3-methyl-2-oxopentanoate + NADPH ⇌ (2R,3R)-2,3-dihydroxy-3-methylpentanoate + NADP(+) in the intracellular. (R)-2,3-Dihydroxy-3-methylpentanoate:NADP+ oxidoreductase (isomerizing) (EC 1.1.1.86), encoded by SPAP_0461.
- H(+) + 3-hydroxy-3-methyl-2-oxobutanoate + NADPH ⇌ NADP(+) + 2,3-dihydroxy-3-methylbutanoate in the intracellular. (R)-2,3-Dihydroxy-3-methylbutanoate:NADP+ oxidoreductase (isomerizing) (EC 1.1.1.86), encoded by SPAP_0461.
- 2,3-dihydroxy-3-methylbutanoate ⇌ H2O + 3-methyl-2-oxobutanoate in the intracellular. 2,3-Dihydroxy-3-methylbutanoate hydro-lyase (EC 4.2.1.9), encoded by SPAP_2176 or MetaCyc_GHDB_2172_MONOMER.
- H2O + acetyl-CoA(4-) + 3-methyl-2-oxobutanoate ⇌ H(+) + CoA + (2S)-2-isopropylmalate(2-) in the intracellular. acetyl-CoA:3-methyl-2-oxobutanoate C-acetyltransferase (thioester-hydrolysing, carboxymethyl-forming) (EC 2.3.3.13, 4.1.3.12), encoded by SPAP_1282 or SPAP_1283 or MetaCyc_GHDB_1280_MONOMER or MetaCyc_GHDB_1281_MONOMER.
- 3-methyl-2-oxobutanoate + L-alanine zwitterion ⇌ L-valine zwitterion + pyruvate in the intracellular. L-Valine:pyruvate aminotransferase (EC 2.6.1.66), encoded by SPAP_2006 or SPAP_0824.
- H(+) + 2-oxobutanoate + pyruvate ⇌ (S)-2-hydroxy-2-ethyl-3-oxobutanoate + CO(2) in the intracellular. pyruvate:2-oxobutanoate acetaldehydetransferase (decarboxylating) (EC 2.2.1.6, 4.1.3.18), encoded by SPAP_0459 or SPAP_0460 or MetaCyc_GHDB_459_MONOMER.
- (S)-2-hydroxy-2-ethyl-3-oxobutanoate ⇌ (R)-3-hydroxy-3-methyl-2-oxopentanoate in the intracellular. (S)-2-Aceto-2-hydroxybutanoate:NADP+ oxidoreductase (isomerizing) (EC 1.1.1.86, 5.4.99.3), encoded by SPAP_0461.
- H(+) + 2 pyruvate ⇌ CO(2) + 2-acetyllactate in the intracellular. pyruvate:pyruvate acetaldehydetransferase (decarboxylating) (EC 2.2.1.6, 4.1.3.18), encoded by SPAP_0459 or SPAP_0460 or MetaCyc_GHDB_459_MONOMER.
- 3-hydroxy-3-methyl-2-oxobutanoate ⇌ 2-acetyllactate in the intracellular. 2-Acetolactate methylmutase (EC 1.1.1.86, 5.4.99.3), encoded by SPAP_0461.
- H(+) + (2S)-2-isopropyl-3-oxosuccinate(2-) ⇌ CO(2) + 4-methyl-2-oxopentanoate in the intracellular. R01652 (EC 1.1.1.85), encoded by SPAP_1281.
- H(+) + NADH(2-) + NH4(+) + 3-methyl-2-oxobutanoate ⇌ L-valine zwitterion + H2O + NAD(+) in the intracellular. L-Valine:NAD+ oxidoreductase(deaminating) (EC 1.4.1.23, 1.4.1.9), encoded by SPAP_0824 or SPAP_2006.
- H2O + L-isoleucine zwitterion + NAD(+) ⇌ H(+) + NADH(2-) + NH4(+) + (S)-3-methyl-2-oxovalerate in the intracellular. L-Isoleucine:NAD+ oxidoreductase(deaminating) (EC 1.4.1.9), encoded by SPAP_0824.
- NH4(+) + 2-oxobutanoate ⇌ L-threonine zwitterion in the intracellular. L-threonine ammonia-lyase (2-oxobutanoate-forming) (EC 4.3.1.19), encoded by SPAP_0464 or MetaCyc_GHDB_463_MONOMER.
- H2O + citraconate(2-) ⇌ D-citramalate(2-) in the intracellular. (R)-2-Methylmalate hydro-lyase (EC 4.2.1.35), encoded by SPAP_1279.

Genes: SPAP_0464, MetaCyc_GHDB_463_MONOMER, SPAP_0824, SPAP_2006, MetaCyc_GHDB_823_MONOMER, SPAP_1279, SPAP_1281, SPAP_0461, MetaCyc_GHDB_1277_MONOMER, MetaCyc_GHDB_1279_MONOMER, SPAP_1282, SPAP_1283, MetaCyc_GHDB_1280_MONOMER, MetaCyc_GHDB_1281_MONOMER, SPAP_2176, MetaCyc_GHDB_2172_MONOMER, SPAP_0459, SPAP_0460, MetaCyc_GHDB_459_MONOMER, MetaCyc_GHDB_1328_MONOMER